One subsystem of AGORA2 Clostridium sp ATCC BAA 442, a genome-scale metabolic model of Clostridium sp ATCC BAA 442, version 2.01: 11 reactions and 6 genes.

1. 1-deoxy-D-xylulose 5-phosphate synthase, EC 4.1.3.37
   Glyceraldehyde 3-phosphate + H+ + Pyruvate -> CO2 + 1-deoxy-D-xylulose 5-phosphate  (cytosol)
   Genes: HMPREF0239_RS08425

2. 1-deoxy-D-xylulose reductoisomerase, reversible, EC 1.1.1.267
   1-deoxy-D-xylulose 5-phosphate + H+ + NADPH <-> 2-C-methyl-D-erythritol 4-phosphate + NADP+  (cytosol)
   Genes: HMPREF0239_RS00345

3. 2-C-methyl-D-erythritol 4-phosphate cytidylyltransferase, EC 2.7.7.60
   2-C-methyl-D-erythritol 4-phosphate + CTP + H+ -> 4-(cytidine 5-diphospho)-2-C-methyl-D-erythritol + Diphosphate  (cytosol)
   Genes: HMPREF0239_RS15475

4. 4-(cytidine 5-diphospho)-2-C-methyl-D-erythritol kinase, EC 2.7.1.148
   4-(cytidine 5-diphospho)-2-C-methyl-D-erythritol + ATP -> 2-phospho-4-(cytidine 5-diphospho)-2-C-methyl-D-erythritol + ADP + H+  (cytosol)

5. 2-C-methyl-D-erythritol 2,4-cyclodiphosphate synthase, EC 4.6.1.12
   2-phospho-4-(cytidine 5-diphospho)-2-C-methyl-D-erythritol -> 2-C-methyl-D-erythritol 2,4-cyclodiphosphate + CMP  (cytosol)
   Genes: HMPREF0239_RS15480

6. 2C-methyl-D-erythritol 2,4 cyclodiphosphate dehydratase, EC 1.17.7.1
   2-C-methyl-D-erythritol 2,4-cyclodiphosphate + NADH -> 1-hydroxy-2-methyl-2-(E)-butenyl 4-diphosphate + H2O + NAD+  (cytosol)
   Genes: HMPREF0239_RS00335

7. 1-hydroxy-2-methyl-2-(E)-butenyl 4-diphosphate reductase (dmpp), EC 1.17.1.2
   1-hydroxy-2-methyl-2-(E)-butenyl 4-diphosphate + H+ + NADH -> Dimethylallyl diphosphate + H2O + NAD+  (cytosol)

8. geranylgeranyltranstransferase, EC 2.5.1.81
   2-trans,6-trans,10-trans-geranylgeranyl diphosphate(3-) + Isopentenyl diphosphate -> all-trans-Pentaprenyl diphosphate + Diphosphate  (cytosol)
   Genes: HMPREF0239_RS20690

9. trans-pentaprenyltranstransferase, EC 2.5.1.90
   Isopentenyl diphosphate + all-trans-Pentaprenyl diphosphate -> all-trans-Hexaprenyl diphosphate + Diphosphate  (cytosol)
   Genes: HMPREF0239_RS20690

10. trans-hexaprenyltranstransferase, EC 2.5.1.30
   all-trans-Hexaprenyl diphosphate + Isopentenyl diphosphate -> all-trans-Heptaprenyl diphosphate + Diphosphate  (cytosol)
   Genes: HMPREF0239_RS20690 and unknown gene

11. all-trans-Heptaprenyltransferase, EC 2.5.1.90
   all-trans-Heptaprenyl diphosphate + Isopentenyl diphosphate -> all-trans-Octaprenyl diphosphate + Diphosphate  (cytosol)

Genes: HMPREF0239_RS00345, HMPREF0239_RS08425, HMPREF0239_RS20690, HMPREF0239_RS00335, HMPREF0239_RS15480, HMPREF0239_RS15475

Subsystem: Terpenoid backbone biosynthesis